C_symbiosum (DriesClose/Validation-PaRMMoSaHN): poly(ribitol phosphate) wall teichoic acid biosynthesis II (S. aureus)
Organism: an organism or community that the file does not name
7 reactions and 25 genes.

1. ATP phosphohydrolase (protein-secreting), EC 7.1.2.2, 3.6.3.14
   H2O + ATP -> Phosphate + H+ + ADP  (cytosol)
   Genes: ((NOEMGP_14050 or NOEMGP_15090 or NOEMGP_17250) and (NOEMGP_17260 or NOEMGP_20690)) or NOEMGP_01070 or NOEMGP_04940 or NOEMGP_04945 or NOEMGP_05380 or NOEMGP_05385 or NOEMGP_06545 or NOEMGP_06730 or NOEMGP_08180 or NOEMGP_08330 or NOEMGP_09360 or NOEMGP_10235 or NOEMGP_11390 or NOEMGP_11760 or NOEMGP_11965 or NOEMGP_14830 or NOEMGP_15755 or NOEMGP_16685 or NOEMGP_17965 or NOEMGP_21585

2. UDP-N-acetyl-D-glucosamine 2-epimerase, EC 5.1.3.14
   H2O + UDP-N-acetylglucosamine -> UDP + N-Acetyl-D-mannosamine  (cytosol)
   Genes: NOEMGP_17140

3. UDP-N-acetyl-D-glucosamine 2-epimerase, EC 5.1.3.14
   UDP-N-acetylglucosamine <-> UDP-N-acetyl-D-mannosamine  (cytosol)
   Genes: NOEMGP_17140

4. N-acetyl-D-mannosamine N-acetylmannosaminohydrolase, EC 5.1.3.14
   H2O + UDP-N-acetyl-D-mannosamine -> UDP + N-Acetyl-D-mannosamine  (cytosol)
   Genes: NOEMGP_17140

5. Teichoic acid (unsubstituted) export, EC 7.5.2.4, 3.6.3.40
   Prenol-45n teichoic acid + Peptidoglycan polymer (n-1 subunits) <-> H+ + Undecaprenylphosphate + glycerol teichoic acid (n=45), linked, unsubstituted  (cytosol)
   Genes: NOEMGP_16685

6. Teichoic acid (glucose substituted) export, EC 7.5.2.4, 3.6.3.40
   Peptidoglycan polymer (n-1 subunits) + Prenol-45n teichoic acid-glucose substituted <-> H+ + Undecaprenylphosphate + glycerol teichoic acid (n=45), linked, glucose substituted  (cytosol)
   Genes: NOEMGP_16685

7. Teichoic acid (D-alanine substituted) export, EC 7.5.2.4, 3.6.3.40
   Peptidoglycan polymer (n-1 subunits) + Prenol-45n teichoic acid-alanine substituted <-> H+ + Undecaprenylphosphate + glycerol teichoic acid (n=45), linked, D-ala substituted  (cytosol)
   Genes: NOEMGP_16685